De Novo Triacylglycerol Biosynthesis TG(22:0/14:0/20:1(11Z)) (SMP0019484, PW020359)

Organism: Homo sapiens
Category: Metabolic

Reactions and transport
1. NADH + Dihydroxyacetone phosphate + Hydrogen Ion => NAD + Glycerol 3-phosphate; catalyst: Glycerol-3-phosphate dehydrogenase [NAD(+)], cytoplasmic (GPD1)
2. Docosanoyl-CoA + Glycerol 3-phosphate => Coenzyme A + LPA(22:0/0:0); catalyst: Glycerol-3-phosphate acyltransferase 1, mitochondrial (GPAM)
3. Tetradecanoyl-CoA + LPA(22:0/0:0) => Coenzyme A + PA(22:0/14:0); catalyst: 1-acyl-sn-glycerol-3-phosphate acyltransferase alpha (AGPAT1)
4. Water + PA(22:0/14:0) => DG(22:0/14:0/0:0) + Phosphate; catalyst: Phosphatidate phosphatase LPIN1 (LPIN1)
5. Gondoyl-CoA + DG(22:0/14:0/0:0) => Coenzyme A + TG(22:0/14:0/20:1(11Z)); catalyst: Diacylglycerol O-acyltransferase 1 (DGAT1)

Linked pathways
Glycolysis via Dihydroxyacetone phosphate

Proteins
Glycerol-3-phosphate acyltransferase 1, mitochondrial (GPAM, Q9HCL2); Glycerol-3-phosphate dehydrogenase [NAD(+)], cytoplasmic (GPD1, P21695); 1-acyl-sn-glycerol-3-phosphate acyltransferase alpha (AGPAT1, Q99943); Diacylglycerol O-acyltransferase 1 (DGAT1, O75907); Phosphatidate phosphatase LPIN1 (LPIN1, Q14693)

Metabolites
Coenzyme A; DG(22:0/14:0/0:0); Dihydroxyacetone phosphate; Docosanoyl-CoA; Glycerol 3-phosphate; Gondoyl-CoA; Hydrogen Ion; LPA(22:0/0:0); NAD; NADH; PA(22:0/14:0); Phosphate; TG(22:0/14:0/20:1(11Z)); Tetradecanoyl-CoA; Water

Description
A triglyceride (TG, triacylglycerol, TAG, or triacylglyceride) is an ester derived from glycerol and three fatty acids. Triglycerides are the main constituents of body fat in humans and other animals, as well as vegetable fat. They are also present in the blood to enable the bidirectional transference of adipose fat and blood glucose from the liver, and are a major component of human skin oils. (Wikipedia) De novo biosynthesis of triglycerides is also known as the phosphatidic acid pathway, and it is mainly associated with the liver and adipose tissue. All membrane-localized enzymes are coloured dark green in the image. First, dihydroxyacetone phosphate (or glycerone phosphate) from glycolysis is used by the cytosolic enzyme glycerol-3-phosphate dehydrogenase [NAD(+)] to synthesize sn-glycerol 3-phosphate. Second, the mitochondrial outer membrane enzyme glycerol-3-phosphate acyltransferase esterifies an acyl-group to the sn-1 position of sn-glycerol 3-phosphate to form 1-acyl-sn-glycerol 3-phosphate (lysophosphatidic acid or LPA). The next three steps are localized to the endoplasmic reticulum membrane. The enzyme 1-acyl-sn-glycerol-3-phosphate acyltransferase converts LPA into phosphatidic acid (1,2-diacyl-sn-glycerol 3-phosphate) by esterifying an acyl-group to the sn-2 position of the glycerol backbone. Next, magnesium-dependent phosphatidate phosphatase catalyzes the conversion of phosphatidic acid into diacylglycerol. Last, the enzyme diacylglycerol O-acyltransferase synthesizes triacylglycerol from diacylglycerol and a fatty acyl-CoA.

References
PMID 18238778, PMID 21873652, PMID 16214399, PMID 8944226, PMID 24549054, PMID 7772607, PMID 14702039, PMID 17974005